Pseudomonas_aeruginosa_T38079_SEED_model (liaochen1988/Source_code_for_Pseudomonas_Metabolomics_Paper): Pyruvate metabolism
Organism: Pseudomonas aeruginosa
15 reactions and 20 genes.
The model file names no subsystems; reactions are grouped by the subsystem or pathway that their identifiers have in BiGG, VMH, KEGG or MetaCyc, so a group may be only a fragment of its pathway.

reaction | equation | compartment | EC | gene rule | PMID
rxn01053_c0: (S)-lactaldehyde:NAD+ oxidoreductase | H2O + NAD + L-Lactaldehyde ⇌ NADH + 2 H+ + L-Lactate | cytosol_0 | 1.2.1.-, 1.2.1.21, 1.2.1.22 | fig|287.6628.peg.4397 | -
rxn00145_c0: (S)-Lactate:ferricytochrome-c 2-oxidoreductase | 2 Cytochrome c3+ + L-Lactate ⇌ Pyruvate + 2 H+ + 2 Cytochrome c2+ | cytosol_0 | 1.1.2.3 | fig|287.6628.peg.5568 or fig|287.6628.peg.2837 | -
rxn00146_c0: Lactate ferricytochrome c 2 oxidoreductase | 2 Cytochrome c3+ + D-Lactate ⇌ Pyruvate + 2 H+ + 2 Cytochrome c2+ | cytosol_0 | 1.1.2.4 | fig|287.6628.peg.4494 or fig|287.6628.peg.2534 | -
rxn00149_c0: Pyruvaldehyde:NAD+ oxidoreductase | H2O + NAD + 2-Oxopropanal ⇌ NADH + Pyruvate + 2 H+ | cytosol_0 | 1.2.1.22, 1.2.1.23, 1.2.1.3 | fig|287.6628.peg.3093 or fig|287.6628.peg.4153 | -
rxn00147_c0: ATP:pyruvate,water phosphotransferase | H2O + ATP + Pyruvate → Phosphate + AMP + Phosphoenolpyruvate + 3 H+ | cytosol_0 | 2.7.9.2 | fig|287.6628.peg.3609 | -
rxn00251_c0: phosphate oxaloacetate carboxy lyase adding phosphatephosphoenolpyruvate forming | Phosphate + Oxaloacetate + H+ ⇌ H2O + CO2 + Phosphoenolpyruvate | cytosol_0 | 4.1.1.31 | fig|287.6628.peg.1328 or fig|287.6628.peg.1329 | -
rxn00500_c0: Lactate NAD oxidoreductase | NAD + D-Lactate ⇌ NADH + Pyruvate + H+ | cytosol_0 | 1.1.1.28 | (fig|287.6628.peg.2534 or fig|287.6628.peg.4494) or (fig|287.6628.peg.4494 or fig|287.6628.peg.2534) | -
rxn01273_c0: Lactaldehyde NAD 2 oxidoreductase | H2O + NAD + D-Lactaldehyde ⇌ NADH + 2 H+ + D-Lactate | cytosol_0 | 1.2.1.23 | fig|287.6628.peg.4153 or fig|287.6628.peg.3093 | -
rxn00230_c0: diphosphate acetate phosphotransferase | PPi + Acetate ⇌ Phosphate + Acetylphosphate | cytosol_0 | 2.7.2.12 | fig|287.6628.peg.6025 | -
rxn01274_c0: S Lactoylglutathione hydrolase | H2O + (R)-S-Lactoylglutathione → GSH + H+ + D-Lactate | cytosol_0 | 3.1.2.6 | fig|287.6628.peg.3560 | -
rxn01834_c0: S Lactoylglutathione methylglyoxal lyase isomerizing | (R)-S-Lactoylglutathione ⇌ GSH + 2-Oxopropanal | cytosol_0 | 4.4.1.5 | fig|287.6628.peg.1501 or fig|287.6628.peg.5952 or fig|287.6628.peg.4817 | -
rxn00330_c0: acetyl CoA glyoxylate C acetyltransferase thioester hydrolysing carboxymethyl forming | H2O + Acetyl-CoA + Glyoxalate → CoA + H+ + L-Malate | cytosol_0 | 2.3.3.9, 4.1.3.2 | fig|287.6628.peg.528 | -
rxn00935_c0: (S)-Malate:(acceptor) oxidoreductase | FAD + H+ + L-Malate ⇌ Oxaloacetate + FADH2 | cytosol_0 | 1.1.5.4 | fig|287.6628.peg.5403 or fig|287.6628.peg.1555 | -
rxn00159_c0: S malate NAD oxidoreductase decarboxylating | NAD + L-Malate → NADH + CO2 + Pyruvate | cytosol_0 | 1.1.1.38, 1.1.1.39 | fig|287.6628.peg.1534 | -
rxn00161_c0: (S)-Malate:NADP+ oxidoreductase(oxaloacetate-decarboxylating) | NADP + L-Malate → NADPH + CO2 + Pyruvate | cytosol_0 | 1.1.1.40 | fig|287.6628.peg.5886 | -

Genes: fig|287.6628.peg.5403, fig|287.6628.peg.1555, fig|287.6628.peg.4494, fig|287.6628.peg.2534, fig|287.6628.peg.3093, fig|287.6628.peg.4153, fig|287.6628.peg.3609, fig|287.6628.peg.1328, fig|287.6628.peg.1329, fig|287.6628.peg.5568, fig|287.6628.peg.2837, fig|287.6628.peg.4397, fig|287.6628.peg.1534, fig|287.6628.peg.6025, fig|287.6628.peg.5886, fig|287.6628.peg.3560, fig|287.6628.peg.528, fig|287.6628.peg.1501, fig|287.6628.peg.5952, fig|287.6628.peg.4817